Organism: Delftia acidovorans SPH-1
Category: Metabolite Pathway / Metabolic
Propagated by homology from SMP0000941

Summary:
The sulfur metabolism pathway starts in three possible ways. The first is the uptake of sulfate through an active transport reaction via a sulfate transport system containing an ATP-binding protein which hydrolyses ATP. Sulfate is converted by the sulfate adenylyltransferase enzymatic complex to adenosine phosphosulfate through the addition of adenine from a molecule of ATP, along with one phosphate group. Adenosine phosphosulfate is further converted to phoaphoadenosine phosphosulfate through an ATP hydrolysis and dehydrogenation reaction by the adenylyl-sulfate kinase. Phoaphoadenosine phosphosulfate is finally dehydrogenated and converted to sulfite by phosphoadenosine phosphosulfate reductase. This reaction requires magnesium, and adenosine 3',5'-diphosphate is the bi-product. A thioredoxin is also oxidized. Sulfite can also be produced from the dehydrogenation of cyanide along with the conversion of thiosulfate to thiocyanate by the thiosulfate sulfurtransferase enzymatic complex. Sulfite next undergoes a series of reactions that lead to the production of pyruvic acid, which is a precursor for pathways such as gluconeogenesis. The first reaction in this series is the conversion of sulfite to hydrogen sulfide through hygrogenation and the deoxygenation of sulfite to form a water molecule. The reaction is catalyzed by the sulfite reductase [NADPH] flavoprotein alpha and beta components. Siroheme, 4Fe-4S, flavin mononucleotide, and FAD function as cofactors or prosthetic groups. Hydrogen sulfide next undergoes dehydrogenation in a reversible reaction to form L-Cysteine and acetic acid, via the cysteine synthase complex and the coenzyme pyridoxal 5'-phosphate. L-Cysteine is dehydrogenated and converted to 2-aminoacrylic acid (a bronsted acid) and hydrogen sulfide(which may be reused) by a larger enzymatic complex composed of cysteine synthase A/B, protein malY, cystathionine-β-lyase, and tryptophanase, along with the coenzyme pyridoxal 5'-phosphate. 2-aminoacrylic acid isomerizes to 2-iminopropanoate, which along with a water molecule and a hydrogen ion is lastly converted to pyruvic acid and ammonium in a spontaneous fashion. The second possible initial starting point for sulfur metabolism is the import of taurine(an alternate sulfur source) into the cytoplasm via the taurine ABC transporter complex. Taurine, oxoglutaric acid, and oxygen are converted to sulfite by the alpha-ketoglutarate-dependent taurine dioxygenase. Carbon dioxide, succinic acid, and aminoacetaldehyde are bi-products of this reaction. Sulfite next enters pyruvic acid synthesis as already described. The third variant of sulfur metabolism starts with the import of an alkyl sulfate, in this case 1-butanesulfonate, into the cytoplasm via an aliphatic sulfonate ABC transporter complex which hydrolyses ATP. 1-butanesulfonate is dehydrogenated and along with oxygen is converted to sulfite and betaine aldehyde by the FMNH2-dependent alkanesulfonate monooxygenase enzyme. Water and flavin mononucleotide(which is used in a subsequent reaction as a prosthetic group) are also produced. Sulfite is next converted to pyruvic acid by the process already described.

Pathway: Sulfur Metabolism (Propanesulfonate) (SMP0440615)